# Pyrimidine metabolism - Paenibacillus sp. FSL H7-0357
KEGG pathway paeh00240
Organism: Paenibacillus sp. FSL H7-0357 (Prokaryotes > Bacteria > Bacilli > Paenibacillus)
Genes are placed on KEGG's reference pathway by orthology. The organism may not use every step.
Class: Metabolism > Nucleotide metabolism

[Pyrimidine deoxyribonucleotide biosynthesis, UDP => dTTP (module M00938, complete in this genome)]
(1) UDP => dUDP. dUDP + Thioredoxin disulfide + H2O <=> Thioredoxin + UDP (R02018, EC 1.17.4.1). Catalysed by ribonucleoside-diphosphate reductase alpha chain: H70357_02360, H70357_13180, H70357_18505; ribonucleoside-diphosphate reductase beta chain: H70357_02355, H70357_18500.
(2) dUDP <=> dUTP. ATP + dUDP <=> ADP + dUTP (R02331, EC 2.7.4.6). Catalysed by nucleoside-diphosphate kinase: H70357_23645.
(3) dUTP => dUMP. dUTP + H2O <=> dUMP + Diphosphate (R02100, EC 3.6.1.23). Catalysed by dUTP diphosphatase: H70357_21260.
(4) dUMP => dTMP. dUMP + 5,10-Methylenetetrahydrofolate <=> Dihydrofolate + dTMP (R02101, EC 2.1.1.45). Catalysed by thymidylate synthase: H70357_20120. Alternatively: 5,10-Methylenetetrahydrofolate + dUMP + NADPH + H+ <=> Tetrahydrofolate + dTMP + NADP+ (R06613, EC 2.1.1.148). Catalysed by thymidylate synthase (FAD): H70357_04950.
(5) dTMP => dTDP. ATP + dTMP <=> ADP + dTDP (R02094, EC 2.7.4.9). Catalysed by dTMP kinase: H70357_00085.
(6) dTDP <=> dTTP. ATP + dTDP <=> ADP + dTTP (R02093, EC 2.7.4.6). Catalysed by nucleoside-diphosphate kinase: H70357_23645.

[Pyrimidine ribonucleotide biosynthesis, UMP => UDP/UTP,CDP/CTP (module M00052, complete in this genome)]
(1) UMP <=> UDP. ATP + UMP <=> ADP + UDP (R00158, EC 2.7.4.22). Catalysed by uridylate kinase: pyrH (H70357_12195), pyrH (H70357_21365).
(2) UDP <=> UTP. ATP + UDP <=> ADP + UTP (R00156, EC 2.7.4.6). Catalysed by nucleoside-diphosphate kinase: H70357_23645.
(3) UTP => CTP. ATP + UTP + Ammonia <=> ADP + Orthophosphate + CTP (R00571, EC 6.3.4.2). Catalysed by CTP synthase: H70357_00600. Alternatively: ATP + UTP + L-Glutamine + H2O <=> ADP + Orthophosphate + CTP + L-Glutamate (R00573, EC 6.3.4.2). Catalysed by CTP synthase: H70357_00600.
(4) CTP <=> CDP. ATP + CDP <=> ADP + CTP (R00570, EC 2.7.4.6). Catalysed by nucleoside-diphosphate kinase: H70357_23645.

[Deoxyribonucleotide biosynthesis, ADP/GDP/CDP/UDP => dATP/dGTP/dCTP/dUTP (module M00053, complete in this genome)]
(1) ADP => dADP. dADP + Thioredoxin disulfide + H2O <=> Thioredoxin + ADP (R02017, EC 1.17.4.1). Catalysed by ribonucleoside-diphosphate reductase alpha chain: H70357_02360, H70357_13180, H70357_18505; ribonucleoside-diphosphate reductase beta chain: H70357_02355, H70357_18500.
(2) dADP => dATP. ATP + dADP <=> ADP + dATP (R01137, EC 2.7.4.6). Catalysed by nucleoside-diphosphate kinase: H70357_23645.
(3) New starting compound: GDP => dGDP. dGDP + Thioredoxin disulfide + H2O <=> GDP + Thioredoxin (R02019, EC 1.17.4.1). Catalysed by ribonucleoside-diphosphate reductase alpha chain: H70357_02360, H70357_13180, H70357_18505; ribonucleoside-diphosphate reductase beta chain: H70357_02355, H70357_18500.
(4) dGDP => dGTP. ATP + dGDP <=> ADP + dGTP (R01857, EC 2.7.4.6). Catalysed by nucleoside-diphosphate kinase: H70357_23645.
(5) New starting compound: CDP => dCDP. dCDP + Thioredoxin disulfide + H2O <=> Thioredoxin + CDP (R02024, EC 1.17.4.1). Catalysed by ribonucleoside-diphosphate reductase alpha chain: H70357_02360, H70357_13180, H70357_18505; ribonucleoside-diphosphate reductase beta chain: H70357_02355, H70357_18500.
(6) dCDP <=> dCTP. ATP + dCDP <=> ADP + dCTP (R02326, EC 2.7.4.6). Catalysed by nucleoside-diphosphate kinase: H70357_23645.
(7) New starting compound: UDP => dUDP. Reaction R02018 (H70357_02360, H70357_13180, H70357_18505, H70357_02355, H70357_18500), as in step 1 of module M00938.
(8) dUDP <=> dUTP. Reaction R02331 (H70357_23645), as in step 2 of module M00938.

[De novo pyrimidine biosynthesis, glutamine (+ PRPP) => UMP (module M00051, partly present)]
(1) L-Glutamine => Carbamoyl phosphate. 2 ATP + L-Glutamine + HCO3- + H2O <=> 2 ADP + Orthophosphate + L-Glutamate + Carbamoyl phosphate (R00575, EC 6.3.5.5). Catalysed by carbamoyl-phosphate synthase large subunit: H70357_26445.
(2) Carbamoyl phosphate => N-Carbamoyl-L-aspartate. Carbamoyl phosphate + L-Aspartate <=> Orthophosphate + N-Carbamoyl-L-aspartate (R01397, EC 2.1.3.2). Catalysed by aspartate carbamoyltransferase catalytic subunit: H70357_26460.
(3) N-Carbamoyl-L-aspartate <=> (S)-Dihydroorotate. (S)-Dihydroorotate + H2O <=> N-Carbamoyl-L-aspartate (R01993, EC 3.5.2.3). Catalysed by dihydroorotase: H70357_26455, H70357_30700.
(4) (S)-Dihydroorotate <=> Orotate. (S)-Dihydroorotate + Quinone <=> Orotate + Hydroquinone (R01868, EC 1.3.5.2). Catalysed by dihydroorotate dehydrogenase: H70357_12970. Alternatively: (S)-Dihydroorotate + NAD+ <=> Orotate + H+ + NADH (R01869, EC 1.3.1.14). Catalysed by dihydroorotate dehydrogenase electron transfer subunit: H70357_19935; dihydroorotate dehydrogenase (NAD+) catalytic subunit: H70357_19930.
(5) Orotate + 5-Phospho-alpha-D-ribose 1-diphosphate <=> Orotidine 5'-phosphate. Orotidine 5'-phosphate + Diphosphate <=> Orotate + 5-Phospho-alpha-D-ribose 1-diphosphate (R01870, EC 2.4.2.10). Catalysed by orotate phosphoribosyltransferase: H70357_26435.
(6) Orotidine 5'-phosphate => UMP. Orotidine 5'-phosphate <=> UMP + CO2 (R00965, EC 4.1.1.23). Catalysed by orotidine-5'-phosphate decarboxylase: H70357_26440.

[Pyrimidine degradation, uracil => beta-alanine, thymine => 3-aminoisobutanoate (module M00046, partly present)]
(1) Uracil <=> 5,6-Dihydrouracil. 5,6-Dihydrouracil + NAD+ <=> Uracil + NADH + H+ (R00977, EC 1.3.1.1). Catalysed by dihydropyrimidine dehydrogenase (NAD+) subunit PreA: H70357_33410.
(2) 5,6-Dihydrouracil <=> 3-Ureidopropionate. 5,6-Dihydrouracil + H2O <=> 3-Ureidopropionate (R02269, EC 3.5.2.2). Catalysed by dihydropyrimidinase: H70357_33405.
(3) 3-Ureidopropionate => beta-Alanine. 3-Ureidopropionate + H2O <=> beta-Alanine + CO2 + Ammonia (R00905, EC 3.5.1.6). Catalysed by beta-ureidopropionase / N-carbamoyl-L-amino-acid hydrolase: H70357_01305.
(4) New starting compound: Thymine <=> (R)-5,6-Dihydrothymine. (R)-5,6-Dihydrothymine + NAD+ <=> Thymine + NADH + H+ (R11026, EC 1.3.1.1). Catalysed by dihydropyrimidine dehydrogenase (NAD+) subunit PreA: H70357_33410.
(5) (R)-5,6-Dihydrothymine <=> (R)-3-Ureidoisobutyrate. (R)-5,6-Dihydrothymine + H2O <=> (R)-3-Ureidoisobutyrate (R03055, EC 3.5.2.2). Catalysed by dihydropyrimidinase: H70357_33405.
(6) (R)-3-Ureidoisobutyrate => (R)-3-Amino-2-methylpropanoate. (R)-3-Ureidoisobutyrate + H2O <=> (R)-3-Amino-2-methylpropanoate + CO2 + Ammonia (R04666, EC 3.5.1.6). Catalysed by beta-ureidopropionase / N-carbamoyl-L-amino-acid hydrolase: H70357_01305.

[Further reactions]
  Uracil => UMP. UMP + Diphosphate <=> Uracil + 5-Phospho-alpha-D-ribose 1-diphosphate (R00966, EC 2.4.2.9). Catalysed by uracil phosphoribosyltransferase: H70357_32915; pyrimidine operon attenuation protein / uracil phosphoribosyltransferase: H70357_26465.
  UMP => Uridine. UMP + H2O <=> Uridine + Orthophosphate (R00963, EC 3.1.3.5, 3.1.3.-). Catalysed by 2',3'-cyclic-nucleotide 2'-phosphodiesterase / 3'-nucleotidase / 5'-nucleotidase: H70357_09970; pyrimidine 5'-nucleotidase: H70357_07035.
  Uridine => UMP. ATP + Uridine <=> ADP + UMP (R00964, EC 2.7.1.48). Catalysed by uridine kinase: H70357_01260, H70357_16625.
  Uridine => UMP. UTP + Uridine <=> UDP + UMP (R00967). Catalysed by uridine kinase: H70357_01260, H70357_16625.
  Uridine => UMP. GTP + Uridine <=> GDP + UMP (R00968, EC 2.7.1.48). Catalysed by uridine kinase: H70357_01260, H70357_16625.
  Uridine => UMP. ITP + Uridine <=> IDP + UMP (R00970). Catalysed by uridine kinase: H70357_01260, H70357_16625.
  Uridine <=> Uracil. Uridine + Orthophosphate <=> Uracil + alpha-D-Ribose 1-phosphate (R01876, EC 2.4.2.2). Catalysed by pyrimidine-nucleoside phosphorylase: deoA (H70357_24330); purine/pyrimidine-nucleoside phosphorylase: H70357_06785.
  Uridine => UMP. dGTP + Uridine <=> dGDP + UMP (R01880). Catalysed by uridine kinase: H70357_01260, H70357_16625.
  Uridine => UMP. dTTP + Uridine <=> dTDP + UMP (R02097). Catalysed by uridine kinase: H70357_01260, H70357_16625.
  Uridine => UMP. dCTP + Uridine <=> dCDP + UMP (R02327). Catalysed by uridine kinase: H70357_01260, H70357_16625.
  Uridine => UMP. dUTP + Uridine <=> dUDP + UMP (R02332). Catalysed by uridine kinase: H70357_01260, H70357_16625.
  dUMP => dUDP. ATP + dUMP <=> ADP + dUDP (R02098, EC 2.7.4.9). Catalysed by dTMP kinase: H70357_00085.
  dUMP => Deoxyuridine. dUMP + H2O <=> Deoxyuridine + Orthophosphate (R02102, EC 3.1.3.5, 3.1.3.89, 3.1.3.-). Catalysed by 2',3'-cyclic-nucleotide 2'-phosphodiesterase / 3'-nucleotidase / 5'-nucleotidase: H70357_09970; 5'-deoxynucleotidase: H70357_11275; pyrimidine 5'-nucleotidase: H70357_07035.
  Deoxyuridine => dUMP. ATP + Deoxyuridine <=> ADP + dUMP (R02099, EC 2.7.1.21). Catalysed by thymidine kinase: H70357_24860.
  Deoxyuridine <=> Uracil. Deoxyuridine + Orthophosphate <=> Uracil + 2-Deoxy-D-ribose 1-phosphate (R02484, EC 2.4.2.2). Catalysed by pyrimidine-nucleoside phosphorylase: deoA.
  dTMP => Thymidine. dTMP + H2O <=> Thymidine + Orthophosphate (R01569, EC 3.1.3.5, 3.1.3.89, 3.1.3.-). Catalysed by 2',3'-cyclic-nucleotide 2'-phosphodiesterase / 3'-nucleotidase / 5'-nucleotidase: H70357_09970; 5'-deoxynucleotidase: H70357_11275; pyrimidine 5'-nucleotidase: H70357_07035.
  Thymidine => dTMP. ATP + Thymidine <=> ADP + dTMP (R01567, EC 2.7.1.21). Catalysed by thymidine kinase: H70357_24860.
  Thymidine <=> Thymine + 2-Deoxy-D-ribose 1-phosphate. Thymidine + Orthophosphate <=> Thymine + 2-Deoxy-D-ribose 1-phosphate (R01570, EC 2.4.2.2). Catalysed by pyrimidine-nucleoside phosphorylase: deoA; purine/pyrimidine-nucleoside phosphorylase: H70357_06785.
  dTTP => dTMP. dTTP + H2O <=> dTMP + Diphosphate (R11323, EC 3.6.1.-). Catalysed by nucleoside triphosphate pyrophosphatase: H70357_27820.
  UTP => UMP. UTP + H2O <=> UMP + Diphosphate (R00662, EC 3.6.1.-). Catalysed by nucleoside triphosphate pyrophosphatase: H70357_27820.
  UTP => dUTP. UTP + Formate <=> dUTP + CO2 + H2O (R11635, EC 1.1.98.6). Catalysed by ribonucleoside-triphosphate reductase (formate): H70357_02370.
  CTP => CMP. CTP + H2O <=> CMP + Diphosphate (R00515, EC 3.6.1.-). Catalysed by nucleoside triphosphate pyrophosphatase: H70357_27820.
  Cytosine <=> Cytidine. Cytidine + Orthophosphate <=> Cytosine + alpha-D-Ribose 1-phosphate (R02296, EC 2.4.2.2). Catalysed by pyrimidine-nucleoside phosphorylase: deoA; purine/pyrimidine-nucleoside phosphorylase: H70357_06785.
  Cytidine => CMP. ATP + Cytidine <=> ADP + CMP (R00513, EC 2.7.1.48). Catalysed by uridine kinase: H70357_01260, H70357_16625.
  CMP => Cytidine. CMP + H2O <=> Cytidine + Orthophosphate (R00511, EC 3.1.3.5, 3.1.3.-). Catalysed by 2',3'-cyclic-nucleotide 2'-phosphodiesterase / 3'-nucleotidase / 5'-nucleotidase: H70357_09970; pyrimidine 5'-nucleotidase: H70357_07035.
  Cytidine => CMP. UTP + Cytidine <=> UDP + CMP (R00516). Catalysed by uridine kinase: H70357_01260, H70357_16625.
  CMP <=> CDP. ATP + CMP <=> ADP + CDP (R00512, EC 2.7.4.25). Catalysed by CMP/dCMP kinase: H70357_23750.
  dCMP => dUMP. dCMP + H2O <=> dUMP + Ammonia (R01663, EC 3.5.4.12). Catalysed by dCMP deaminase: H70357_27175.
  dCMP => Deoxycytidine. dCMP + H2O <=> Deoxycytidine + Orthophosphate (R01664, EC 3.1.3.5, 3.1.3.89, 3.1.3.-). Catalysed by 2',3'-cyclic-nucleotide 2'-phosphodiesterase / 3'-nucleotidase / 5'-nucleotidase: H70357_09970; 5'-deoxynucleotidase: H70357_11275; pyrimidine 5'-nucleotidase: H70357_07035.
  Deoxycytidine => dCMP. ATP + Deoxycytidine <=> ADP + dCMP (R01666, EC 2.7.1.74). Catalysed by deoxyadenosine/deoxycytidine kinase: H70357_12375.
  dCMP <=> dCDP. ATP + dCMP <=> ADP + dCDP (R01665, EC 2.7.4.25). Catalysed by CMP/dCMP kinase: H70357_23750.
  2'-Deoxy-5-hydroxymethylcytidine-5'-diphosphate => 2'-Deoxy-5-hydroxymethylcytidine-5'-triphosphate. 2'-Deoxy-5-hydroxymethylcytidine-5'-diphosphate + ATP <=> 2'-Deoxy-5-hydroxymethylcytidine-5'-triphosphate + ADP (R00139, EC 2.7.4.6). Catalysed by nucleoside-diphosphate kinase: H70357_23645.
  Deoxycytidine => Deoxyuridine. Deoxycytidine + H2O <=> Deoxyuridine + Ammonia (R02485, EC 3.5.4.5). Catalysed by cytidine deaminase: H70357_26280, H70357_26860.
  Cytidine => CMP. GTP + Cytidine <=> GDP + CMP (R00517, EC 2.7.1.48). Catalysed by uridine kinase: H70357_01260, H70357_16625.
  Cytidine => CMP. dATP + Cytidine <=> dADP + CMP (R01548). Catalysed by uridine kinase: H70357_01260, H70357_16625.
  Cytidine => Uridine. Cytidine + H2O <=> Uridine + Ammonia (R01878, EC 3.5.4.5). Catalysed by cytidine deaminase: H70357_26280, H70357_26860.
  Cytidine => CMP. dGTP + Cytidine <=> dGDP + CMP (R02091). Catalysed by uridine kinase: H70357_01260, H70357_16625.
  Cytidine => CMP. dCTP + Cytidine <=> dCDP + CMP (R02371). Catalysed by uridine kinase: H70357_01260, H70357_16625.
  Cytidine => CMP. dUTP + Cytidine <=> dUDP + CMP (R02372). Catalysed by uridine kinase: H70357_01260, H70357_16625.
  CTP => dCTP. CTP + Formate <=> dCTP + CO2 + H2O (R11636, EC 1.1.98.6). Catalysed by ribonucleoside-triphosphate reductase (formate): H70357_02370.
  2',3'-Cyclic UMP => 3'-UMP. 2',3'-Cyclic UMP + H2O <=> 3'-UMP (R03538, EC 3.1.4.16). Catalysed by 2',3'-cyclic-nucleotide 2'-phosphodiesterase / 3'-nucleotidase / 5'-nucleotidase: H70357_09970; 2',3'-cyclic-nucleotide 2'-phosphodiesterase: H70357_21125.
  3'-UMP => Uridine. 3'-UMP + H2O <=> Uridine + Orthophosphate (R01877, EC 3.1.3.6). Catalysed by 2',3'-cyclic-nucleotide 2'-phosphodiesterase / 3'-nucleotidase / 5'-nucleotidase: H70357_09970.
  2',3'-Cyclic CMP => 3'-CMP. 2',3'-Cyclic CMP + H2O <=> 3'-CMP (R03929, EC 3.1.4.16). Catalysed by 2',3'-cyclic-nucleotide 2'-phosphodiesterase / 3'-nucleotidase / 5'-nucleotidase: H70357_09970; 2',3'-cyclic-nucleotide 2'-phosphodiesterase: H70357_21125.
  3'-CMP => Cytidine. 3'-CMP + H2O <=> Cytidine + Orthophosphate (R02370, EC 3.1.3.6). Catalysed by 2',3'-cyclic-nucleotide 2'-phosphodiesterase / 3'-nucleotidase / 5'-nucleotidase: H70357_09970.

[Compounds on the reference map, across all species]
UDP; DNA; RNA; CMP; CTP; L-Glutamine; UTP; Urea; beta-Alanine; UMP; Uracil; CDP; 5-Phospho-alpha-D-ribose 1-diphosphate; Carbamoyl phosphate; Thymine; Thymidine; 3-Oxopropanoate; dCMP; Orotate; Uridine; (S)-Dihydroorotate; dTDP; dTMP; dUMP; Cytosine; Malonate; 5,6-Dihydrouracil; N-Carbamoyl-L-aspartate; dCTP; dTTP; dUTP; Cytidine; Deoxyuridine; 2-Deoxy-D-ribose 1-phosphate; dCDP; Barbiturate; Deoxycytidine; 3',5'-Cyclic CMP; 3-Hydroxypropanoate; Orotidine 5'-phosphate; Pseudouridine 5'-phosphate; (R)-3-Amino-2-methylpropanoate; dUDP; 3'-UMP; Carbamate; Pseudouridine; Methylmalonate; 2',3'-Cyclic CMP; 2',3'-Cyclic UMP; 5-Methylcytosine; 3-Ureidopropionate; 5-Hydroxymethyldeoxycytidylate; 5-Methylbarbiturate; 3'-CMP; P1,P4-Bis(5'-uridyl) tetraphosphate; 2'-Deoxy-5-hydroxymethylcytidine-5'-diphosphate; 2'-Deoxy-5-hydroxymethylcytidine-5'-triphosphate; 3-Oxo-3-ureidopropanoate; (Z)-3-Ureidoacrylate peracid; (Z)-3-Peroxyaminoacrylate; Aminoacrylate; Ureidoacrylate; 3-Oxo-3-ureidoisobutyrate; (R)-5,6-Dihydrothymine; (R)-3-Ureidoisobutyrate; 3',5'-Cyclic UMP

[Modules complete in this genome]
  Pyrimidine ribonucleotide biosynthesis, UMP => UDP/UTP,CDP/CTP (M00052)
  Deoxyribonucleotide biosynthesis, ADP/GDP/CDP/UDP => dATP/dGTP/dCTP/dUTP (M00053)
  Pyrimidine deoxyribonucleotide biosynthesis, UDP => dTTP (M00938)

[Related pathways]
  Pentose phosphate pathway; Arginine biosynthesis; Alanine, aspartate and glutamate metabolism; Valine, leucine and isoleucine degradation; beta-Alanine metabolism
